Purine Metabolism in Klebsiella pneumoniae strain iKP_HM1190
Subsystem of iYL1228 strain model iKP_HM1190, a genome-scale metabolic model of Klebsiella pneumoniae strain iKP_HM1190. It holds 6 reactions and 9 genes.

reaction | equation | compartment | EC | gene rule | PMID
ADD: Adenine deaminase | Adenine + H2O + H+ → Hypoxanthine + Ammonium | cytosol | 3.5.4.2 | KPHM_01099 | -
XAND: Xanthine dehydrogenase | H2O + Nicotinamide adenine dinucleotide + Xanthine → H+ + Nicotinamide adenine dinucleotide - reduced + Urate C5H4N4O3 | cytosol | 1.17.1.4 | KPHM_00339 | -
URIC: Uricase | 2 H2O + O2 + Urate C5H4N4O3 → Allantoin + CO2 + Hydrogen peroxide | cytosol | 1.7.3.3 | KPHM_00336 and KPHM_00333 and KPHM_00334 and KPHM_00228 | -
ALLTN: Allantoinase | Allantoin + H2O → Allantoate + H+ | cytosol | 3.5.2.5 | KPHM_00229 | -
ALLTAMH: Allantoate amidohydrolase | Allantoate + 2 H2O + 2 H+ → CO2 + 2 Ammonium + (-)-Ureidoglycolate | cytosol | 3.5.3.9 | KPHM_00254 | -
UGLYCH: Ureidoglycolate hydrolase | H2O + 2 H+ + (-)-Ureidoglycolate → CO2 + Glyoxylate + 2 Ammonium | cytosol | 3.5.1.116, 3.5.3.19 | KPHM_00253 | -

Genes: KPHM_01099, KPHM_00254, KPHM_00229, KPHM_00253, KPHM_00336, KPHM_00333, KPHM_00334, KPHM_00228, KPHM_00339